Exopolysaccharide biosynthesis - Rhizobium sp. BT03
KEGG pathway rhiz00543
Organism: Rhizobium sp. BT03 (Prokaryotes > Bacteria > Alphaproteobacteria > Rhizobium)
The steps and any description are KEGG's general ones. This genome's genes are matched to them by orthology.
Only part of this genome's gene assignments is listed here.
Class: Metabolism > Glycan biosynthesis and metabolism

## Genes
* cysE (QMO80_000642): serine O-acetyltransferase [K00640; EC 2.3.1.30]
* cysE (QMO80_003239): serine O-acetyltransferase [K00640; EC 2.3.1.30]
* QMO80_002791: glycosyltransferase family 4 protein [K13657; EC 2.4.1.252]
* QMO80_003667: polysaccharide pyruvyl transferase family protein [K21154; EC 2.5.1.98]
* QMO80_003669: glycosyltransferase [K25906; EC 2.4.1.-]
